A KEGG organism pathway
Organism: Achromobacter sp. JD417 (Prokaryotes > Bacteria > Betaproteobacteria > Achromobacter)
Genes are placed on KEGG's reference pathway by orthology. The organism may not use every step.
Only part of this genome's gene assignments is listed here.

Genes
* petA (LN047_00835): ubiquinol-cytochrome c reductase iron-sulfur subunit [K00411; EC 7.1.1.8]
* rocF (LN047_13190): arginase [K01476; EC 3.5.3.1]

Name of this pathway: Efferocytosis - Achromobacter sp. JD417
KEGG pathway achj04148
Class: Cellular Processes > Transport and catabolism
